Heme synthesis in Dorea formicigenerans ATCC 27755
Subsystem of AGORA 1.03 Dorea formicigenerans ATCC 27755, a genome-scale metabolic model of Dorea formicigenerans ATCC 27755. It holds 8 reactions and 3 genes.

reaction | equation | compartment | EC | gene rule | PMID
G1SAT: glutamate-1-semialdehyde aminotransferase | L-Glutamate 1-semialdehyde <-> 5-Amino-4-oxopentanoate | cytosol | 5.4.3.8 | - | -
PPBNGS: Porphobilinogen Synthase | 2 5-Amino-4-oxopentanoate -> 2 H2O + H+ + Porphobilinogen | cytosol | 4.2.1.24 | - | -
HMBS: Hydroxymethylbilane Synthase | H2O + 4 Porphobilinogen -> Hydroxymethylbilane + 4 Ammonium | cytosol | 2.5.1.61, 4.3.1.8 | g.1356.peg.1761 | -
UPP3S: Uroporphyrinogen-Iii Synthase | Hydroxymethylbilane -> H2O + Uroporphyrinogen III | cytosol | 4.2.1.75 | g.1356.peg.1141 | -
UPPDC1: Uroporphyrinogen Decarboxylase (Uroporphyrinogen Iii) | 4 H+ + Uroporphyrinogen III -> 4 CO2 + Coproporphyrinogen III | cytosol | 4.1.1.37 | - | -
CPPPGO: Coproporphyrinogen Oxidase (O2 Required) | Coproporphyrinogen III + 2 H+ + O2 -> 2 CO2 + 2 H2O + Protoporphyrinogen IX | cytosol | 1.3.3.3 | g.1356.peg.1744 | -
PPPH: protoporphyrin hydrolase | 3 O2 + 2 Protoporphyrinogen IX -> 6 H2O + 2 Protoporphyrin | cytosol | - | - | -
FCLTc: Ferrochelatase, Cytosol | Fe2+ + Protoporphyrin -> 2 H+ + Protoheme | cytosol | - | - | -